One subsystem of model_lp7 (SystemsBioinformatics/pub-data), a genome-scale metabolic model of Lactiplantibacillus plantarum WCFS1: 3 reactions and 5 genes.

reaction | equation | compartment | EC | gene rule | PMID
R02541 (Sphingomyelin+H2O<=>N-Acylsphingosine+Cholinephosphate) | Sphingomyelin + H2O ⇌ Choline phosphate + N-Acylsphingosine | C 00001 | - | lp_3127 | -
R03355 (beta-D-Galactosyl-(1->4)-beta-D-glucosyl-(1<->1)-ceramide+H2O<=>beta-D-Glucosyl-(1<->1)-ceramide+D-Galactose) | beta-D-Galactosyl-(1->4)-beta-D-glucosyl-(1<->1)-ceramide + H2O ⇌ beta-D-Glucosyl-(1<->1)-ceramide + D-Galactose | C 00001 | - | lp_3483 or lp_3469 or lp_3484 | -
R04019 (Digalactosylceramide+H2O<=>Galactosylceramide+D-Galactose) | Digalactosylceramide + H2O ⇌ Galactosylceramide + D-Galactose | C 00001 | - | lp_3485 | -

Genes: lp_3127, lp_3483, lp_3469, lp_3484, lp_3485

Subsystem: Sphingolipid metabolism